iGEL601 (margu2/iGEL604-GEM): Glucosinolate biosynthesis
Organism: an organism or community that the file does not name
6 reactions and 1 gene.
The model file names no subsystems; reactions are grouped by the subsystem or pathway that their identifiers have in BiGG, VMH, KEGG or MetaCyc, so a group may be only a fragment of its pathway.

reaction | equation | compartment | EC | gene rule | PMID
R08620: 2-(2'-methylthio)ethylmalate hydroxymutase | 2-(2'-Methylthio)ethylmalic acid <-> 3-(2'-Methylthio)ethylmalic acid | several | - | IB49_05160 | -
R08624: 2-(3'-methylthio)propylmalate hydroxymutase | 2-(3'-Methylthio)propylmalic acid <-> 3-(3'-Methylthio)propylmalic acid | several | - | IB49_05160 | -
R08628: 2-(3'-methylthio)butylmalate hydroxymutase | 2-(4'-Methylthio)butylmalic acid <-> 3-(4'-Methylthio)butylmalic acid | several | - | IB49_05160 | -
R08634: 2-(3'-methylthio)pentylmalate hydroxymutase | 2-(5'-Methylthio)pentylmalic acid <-> 3-(5'-Methylthio)pentylmalic acid | several | - | IB49_05160 | -
R08641: 2-(3'-methylthio)hexylmalate hydroxymutase | 2-(6'-Methylthio)hexylmalic acid <-> 3-(6'-Methylthio)hexylmalic acid | several | - | IB49_05160 | -
R08645: 2-(3'-methylthio)heptylmalate hydroxymutase | 2-(7'-Methylthio)heptylmalic acid <-> 3-(7'-Methylthio)heptylmalic acid | several | - | IB49_05160 | -